Metabolite Repair in an organism or community that the file does not name
Subsystem of SRR9220115.asm1 (Gibbons-Lab/2021_microbiome_course_data), a genome-scale metabolic model of an organism or community that the file does not name. It holds 8 reactions and 2 genes.
The model file names no subsystems; reactions are grouped by the subsystem or pathway that their identifiers have in BiGG, VMH, KEGG or MetaCyc, so a group may be only a fragment of its pathway.

reaction | equation | compartment | EC | gene rule | PMID
NADH hydratase | H2O + Nicotinamide adenine dinucleotide - reduced → (R)-NADHX | cytosol | - | k141_63_88 (can also be spontaneous) | -
NADHX epimerase | Adenosine 5'-(3-{5-[(2S)-5-carbamoyl-2-hydroxy-3,4-dihydropyridin-1-yl]-5-deoxy-?-D-ribofuranosyl} dihydrogen diphosphate) ⇌ (R)-NADHX | cytosol | - | k141_31_37 | -
NADH hydratase | H2O + Nicotinamide adenine dinucleotide - reduced → Adenosine 5'-(3-{5-[(2S)-5-carbamoyl-2-hydroxy-3,4-dihydropyridin-1-yl]-5-deoxy-?-D-ribofuranosyl} dihydrogen diphosphate) | cytosol | - | k141_63_88 (can also be spontaneous) | -
NADHX dehydratase | ADP + Adenosine 5'-(3-{5-[(2S)-5-carbamoyl-2-hydroxy-3,4-dihydropyridin-1-yl]-5-deoxy-?-D-ribofuranosyl} dihydrogen diphosphate) → AMP + H+ + Nicotinamide adenine dinucleotide - reduced + Phosphate | cytosol | - | k141_31_37 | -
NADPH hydratase | H2O + Nicotinamide adenine dinucleotide phosphate - reduced → (R)-NADPHX | cytosol | - | k141_63_88 (can also be spontaneous) | -
NADPHX epimerase | (R)-NADPHX ⇌ (S)-NADPHX | cytosol | - | k141_31_37 | -
NADPHX dehydratase | ADP + (S)-NADPHX → AMP + H+ + Nicotinamide adenine dinucleotide phosphate - reduced + Phosphate | cytosol | - | k141_31_37 | -
NADPH hydratase | H2O + Nicotinamide adenine dinucleotide phosphate - reduced → (S)-NADPHX | cytosol | - | k141_63_88 (can also be spontaneous) | -

Genes: k141_63_88, k141_31_37